Phenylalanine, tyrosine and tryptophan biosynthesis in Homo sapiens
Subsystem of blankName (saracardoso/Metabolic_Models), a genome-scale metabolic model of Homo sapiens. It holds 106 reactions and 109 genes.

reaction | equation | compartment | EC | gene rule | PMID
MAR03940 | O2 + phenylalanine + tetrahydrobiopterin → dihydrobiopterin + H2O + tyrosine | cytosol | 1.14.16.1 | PAH | 3298976, 4074362 Closed in the default model.
MAR06728 | O2 + tetrahydrobiopterin + tyrosine → dihydrobiopterin + H2O + L-dopa | cytosol | 1.14.16.2 | TH | - Closed in the default model.
MAR06730 | L-dopa + SAM → 3-O-methyldopa + H+ + SAH | cytosol | 2.1.1.6 | COMT or LRRC51 or TOMT | 12075857
MAR06731 | H+ + L-dopa → CO2 + dopamine | cytosol | 4.1.1.28 | DDC | -
MAR06734 | H2O + salsolinol ⇌ acetaldehyde + dopamine | cytosol | - | - | 8891913, 10556560, 8891913, 10556560, 8891913, 10556560
MAR06765 | 3-methoxytyramine + acetaldehyde → H2O + N-methylsalsolinol | cytosol | - | - | 8891913, 10556560, 8891913, 8891913, 10556560, 10556560 Closed in the default model.
MAR06741 | ascorbate + dopamine + O2 → dehydroascorbic acid + H2O + noradrenaline | cytosol | 1.14.17.1 | DBH | -
MAR06743 | noradrenaline + SAM → adrenaline + H+ + SAH | cytosol | 2.1.1.28 | PNMT | -
MAR06745 | adrenaline + H2O + O2 → 3,4-dihydroxymandelaldehyde + H2O2 + methylamine | cytosol | 1.4.3.4 | MAOB or MAOA | -
MAR06753 | 3,4-dihydroxymandelaldehyde + H2O + NAD+ → 3,4-dihydroxymandelate + 2 H+ + NADH | cytosol | 1.2.1.5 | ALDH3B1 or ALDH3A1 or ALDH3B2 or ALDH1A3 | 10424772, 11958479, 3466164 Closed in the default model.
MAR06755 | 3,4-dihydroxymandelate + SAM → H+ + SAH + vanillylmandelate | cytosol | 2.1.1.6 | COMT or LRRC51 or TOMT | - Closed in the default model.
MAR06754 | 3,4-dihydroxymandelaldehyde + H2O + NADP+ → 3,4-dihydroxymandelate + 2 H+ + NADPH | cytosol | 1.2.1.5 | ALDH3B1 or ALDH3A1 or ALDH3B2 or ALDH1A3 | 11790142, 12604221
MAR06756 | 3,4-dihydroxymandelaldehyde + H+ + NADH ⇌ 3,4-dihydroxyphenylethyleneglycol + NAD+ | cytosol | 1.1.1.1 | ADHFE1 or ADH6 or ADH1A or ADH7 or ADH1B or ADH5 or ADH4 or ADH1C | -
MAR06746 | adrenaline + SAM → H+ + L-metanephrine + SAH | cytosol | 2.1.1.6 | COMT or LRRC51 or TOMT | -
MAR06747 | H2O + L-metanephrine + O2 → 3-methoxy-4-hydroxyphenylglycolaldehyde + H2O2 + methylamine | cytosol | 1.4.3.4 | MAOB or MAOA | - Closed in the default model.
MAR06748 | 3-methoxy-4-hydroxyphenylglycolaldehyde + H2O + NAD+ → 2 H+ + NADH + vanillylmandelate | cytosol | 1.2.1.5 | ALDH3B1 or ALDH3A1 or ALDH3B2 or ALDH1A3 | 17379813, 18621017 Closed in the default model.
MAR06749 | 3-methoxy-4-hydroxyphenylglycolaldehyde + H2O + NADP+ → 2 H+ + NADPH + vanillylmandelate | cytosol | 1.2.1.5 | ALDH3B1 or ALDH3A1 or ALDH3B2 or ALDH1A3 | 17379813, 18621017
MAR06750 | noradrenaline + SAM → H+ + normetanephrine + SAH | cytosol | 2.1.1.6 | COMT or LRRC51 or TOMT | -
MAR06751 | H2O + normetanephrine + O2 → 3-methoxy-4-hydroxyphenylglycolaldehyde + H+ + H2O2 + NH3 | cytosol | 1.4.3.4 | MAOB or MAOA | -
MAR06752 | H2O + noradrenaline + O2 → 3,4-dihydroxymandelaldehyde + H+ + H2O2 + NH3 | cytosol | 1.4.3.4 | MAOB or MAOA | -
MAR06758 | dopamine + H2O + O2 → 3,4-dihydroxyphenylacetaldehyde + H+ + H2O2 + NH3 | cytosol | 1.4.3.4, 1.4.3.6, 1.4.3.21, 1.4.3.22 | AOC1 or MAOB or AOC3 or AOC2 or MAOA | -
MAR06760 | 3,4-dihydroxyphenylacetaldehyde + H2O + NAD+ → 3,4-dihydroxyphenylacetate + 2 H+ + NADH | cytosol | 1.2.1.5 | ALDH3B1 or ALDH3A1 or ALDH3B2 or ALDH1A3 | -
MAR06762 | 3,4-dihydroxyphenylacetate + SAM → H+ + homovanillate + SAH | cytosol | 2.1.1.6 | COMT or LRRC51 or TOMT | -
MAR06761 | 3,4-dihydroxyphenylacetaldehyde + H2O + NADP+ → 3,4-dihydroxyphenylacetate + 2 H+ + NADPH | cytosol | 1.2.1.5 | ALDH3B1 or ALDH3A1 or ALDH3B2 or ALDH1A3 | - Closed in the default model.
MAR06763 | dopamine + SAM → 3-methoxytyramine + H+ + SAH | cytosol | 2.1.1.6 | COMT or LRRC51 or TOMT | -
MAR06764 | 3-methoxytyramine + H2O + O2 → 3-methoxy-4-hydroxyphenylacetaldehyde + H+ + H2O2 + NH3 | cytosol | 1.4.3.4 | MAOB or MAOA | - Closed in the default model.
MAR06766 | 3-methoxy-4-hydroxyphenylacetaldehyde + H2O + NAD+ → 2 H+ + homovanillate + NADH | cytosol | 1.2.1.5 | ALDH3B1 or ALDH3A1 or ALDH3B2 or ALDH1A3 | 17379813, 18621017 Closed in the default model.
MAR06767 | 3-methoxy-4-hydroxyphenylacetaldehyde + H2O + NADP+ → 2 H+ + homovanillate + NADPH | cytosol | 1.2.1.5 | ALDH3B1 or ALDH3A1 or ALDH3B2 or ALDH1A3 | 1898068 Closed in the default model.
MAR06808 | dopamine + H2O2 → dopamine-O-quinone + 2 H2O | cytosol | 1.11.1.7 | PRDX6 or EPX or PXDN or PXDNL or LPO | 9164836 Closed in the default model.
MAR06813 | dopamine-O-quinone + H2O2 → dopaminochrome + H+ + 2 H2O | cytosol | 1.11.1.7, 1.11.1.8, 1.11.2.2 | MPO or TPO or PRDX6 or EPX or LPO | - Closed in the default model.
MAR06817 | dopaminochrome + H+ + NADPH ⇌ leukoaminochrome + NADP+ | cytosol | 1.6.5.5 | CRYZ | 9164836
MAR06729 | 2 H+ + O2 + tyrosine → H2O + L-dopa | cytosol | 1.14.18.1 | TYR | - Closed in the default model.
MAR06768 | AKG + tyrosine → 4-hydroxyphenylpyruvate + glutamate | cytosol | 2.6.1.1, 2.6.1.5, 2.6.1.57 | GOT1 or GOT2 or TAT | 15865, 3207426, 4396841, 7719646, 7999802
MAR06772 | 4-hydroxyphenylpyruvate + O2 → CO2 + homogentisate | cytosol | 1.13.11.27 | HPD | 2014797, 3037254, 4627454 Closed in the default model.
MAR06774 | homogentisate + O2 → 4-maleylacetoacetate + H+ | cytosol | 1.13.11.5 | HGD | 7705358, 9244427
MAR06776 | 4-maleylacetoacetate → fumarylacetoacetate | cytosol | 5.2.1.2 | GSTZ1 | -
MAR06778 | fumarylacetoacetate + H2O → acetoacetate + fumarate + H+ | cytosol | 3.7.1.2 | FAH | 8364576
MAR06782 | 4-hydroxyphenylpyruvate + H+ + NADH → 4-hydroxyphenyllactate + NAD+ | cytosol | 1.1.1.222, 1.1.1.237 | - | - Closed in the default model.
MAR06783 | 4-hydroxyphenyllactate → 4-coumarate + H2O | cytosol | - | - | - Closed in the default model.
MAR06784 | 4-coumarate + ATP + CoA → 4-coumaroyl-CoA + AMP + PPi | cytosol | 6.2.1.12 | - | - Closed in the default model.
MAR06785 | 4-coumaroyl-CoA + CoA + H2O + NAD+ → 4-hydroxybenzoyl-CoA + acetyl-CoA + H+ + NADH | cytosol | - | - | - Closed in the default model.
MAR06786 | 4-hydroxybenzoyl-CoA + H2O → 4-hydroxybenzoate + CoA + H+ | cytosol | 3.1.2.23 | - | - Closed in the default model.
MAR04222 | 4-hydroxy-2-quinolinecarboxylic acid + glutamate + H2O ⇌ AKG + kynurenine | cytosol | 2.6.1.7 | AADAT or KYAT3 or KYAT1 | 10756023, 10756023
MAR04244 | 3-hydroxy-L-kynurenine + AKG → 4-(2-amino-3-hydroxyphenyl)-2,4-dioxobutanoate + glutamate | cytosol | 2.6.1.7 | AADAT or KYAT3 or KYAT1 | 1017797 Closed in the default model.
MAR04245 | 4-(2-amino-3-hydroxyphenyl)-2,4-dioxobutanoate → H2O + xanthurenate | cytosol | - | - | 18124509, 6027578 Closed in the default model.
MAR04246 | 3-hydroxy-L-kynurenine + AKG ⇌ glutamate + H2O + xanthurenate | cytosol | 2.6.1.7 | AADAT or KYAT3 or KYAT1 | 10559215, 8908429
MAR06725 | AKG + phenylalanine ⇌ glutamate + phenylpyruvate | cytosol | 2.6.1.1, 2.6.1.5, 2.6.1.57 | GOT1 or GOT2 or TAT | -
MAR06726 | O2 + phenylpyruvate → 2-hydroxyphenylacetate + CO2 | cytosol | 1.13.11.27 | HPD | -
MAR04220 | 3-hydroxy-L-kynurenine + H2O + NADP+ ⇌ H+ + kynurenine + NADPH + O2 | cytosol | 1.14.13.9 | KMO | -
MAR04224 | H2O + kynurenine → alanine + anthranilate + H+ | cytosol | 3.7.1.3 | KYNU | 12850267, 2243296, 2732805, 377059, 501446, 6027578, 6466295
MAR06720 | 2 H+ + kynurenine + UDP-glucuronate → 3-hydroxykynurenine-O-beta-D-glucoside + UDP | cytosol | - | - | - Closed in the default model.
MAR06721 | 3-hydroxykynurenine-O-beta-D-glucoside + NADH → 4-(2-amino-3-hydroxyphenyl)-4-oxobutanoic acid-O-glucoside + NAD+ + NH3 | cytosol | 3.5.4.- | - | 10409626 Closed in the default model.
MAR06770 | H2O + O2 + tyrosine → 4-hydroxyphenylpyruvate + H+ + H2O2 + NH3 | cytosol | 1.4.3.2 | IL4I1 | 15865, 3207426, 4396841, 7719646, 7999802
MAR06787 | H+ + tyrosine → CO2 + tyramine | cytosol | 4.1.1.28 | DDC | -
MAR06789 | H2O + O2 + tyramine → 4-hydroxyphenylacetaldehyde + H+ + H2O2 + NH3 | cytosol | 1.4.3.4, 1.4.3.21 | AOC1 or MAOB or AOC3 or AOC2 or MAOA | -
MAR06790 | 4-hydroxyphenylacetaldehyde + H2O + NAD+ → 4-hydroxyphenylacetate + 2 H+ + NADH | cytosol | 1.2.1.5 | ALDH3B1 or ALDH3A1 or ALDH3B2 or ALDH1A3 | - Closed in the default model.
MAR06791 | 4-hydroxyphenylacetaldehyde + H2O + NADP+ → 4-hydroxyphenylacetate + 2 H+ + NADPH | cytosol | 1.2.1.5 | ALDH3B1 or ALDH3A1 or ALDH3B2 or ALDH1A3 | -
MAR06874 | O2 + tyrosine → H2O + L-dopaquinone | cytosol | 1.14.18.1 | TYR | - Closed in the default model.
MAR06876 | 2-carboxy-2,3-dihydro-5,6-dihydroxyindole + L-dopaquinone → L-dopa + L-dopachrome | cytosol | - | - | 11744399 Closed in the default model.
MAR06888 | L-dopachrome → 5,6-dihydroxyindole-2-carboxylate | cytosol | 5.3.3.12 | DCT | - Closed in the default model.
MAR04214 | O2 + tryptophan → L-formylkynurenine | cytosol | 1.13.11.11, 1.13.11.52 | IDO1 or TDO2 or IDO2 | 10564724, 446865, 7514170 Closed in the default model.
MAR04216 | H2O + L-formylkynurenine → formate + H+ + kynurenine | cytosol | 3.5.1.49, 3.5.1.9 | AFMID | - Closed in the default model.
MAR04218 | H2O + L-formylkynurenine → alanine + formylanthranilate + H+ | cytosol | 3.7.1.3 | KYNU | 11354681, 162555, 17334708, 1772066 Closed in the default model.
MAR04219 | formylanthranilate + H2O → anthranilate + formate + H+ | cytosol | 3.5.1.9 | AFMID | 4140137, 4190298 Closed in the default model.
MAR04225 | 3-hydroxy-L-kynurenine + H2O → 3-hydroxyanthranilate + alanine | cytosol | 3.7.1.3 | KYNU | -
MAR04231 | 2-amino-3-carboxymuconate semialdehyde + H+ → 2-aminomuconate semialdehyde + CO2 | cytosol | 4.1.1.45 | ACMSD | 12140278
MAR04232 | 2-aminomuconate semialdehyde ⇌ H+ + H2O + picolinic acid | cytosol | - | - | 9291104
MAR04233 | 2-aminomuconate semialdehyde + H2O + NAD+ → 2-aminomuconate + 2 H+ + NADH | cytosol | 1.2.1.32 | - | - Closed in the default model.
MAR04235 | 2-aminomuconate + H2O + NADPH → 2-oxoadipate + NADP+ + NH3 | cytosol | 1.5.1.- | - | - Closed in the default model.
MAR04242 | glutaryl-CoA + H+ + ubiquinone → CO2 + crotonyl-CoA + ubiquinol | mitochondria | 1.3.8.6 | GCDH | 3081514
MAR04243 | FAD + glutaryl-CoA + H+ → CO2 + crotonyl-CoA + FADH2 | mitochondria | 1.3.8.6 | GCDH | -
MAR06707 | H+ + tryptophan → CO2 + tryptamine | cytosol | 4.1.1.28 | DDC | -
MAR06713 | H2O + O2 + tryptamine → H+ + H2O2 + indole-3-acetaldehyde + NH3 | cytosol | 1.4.3.4, 1.4.3.22 | AOC1 or MAOB or MAOA | -
MAR06714 | H2O + indole-3-acetaldehyde + NAD+ → 2 H+ + indoleacetate + NADH | cytosol | 1.2.1.3 | ALDH3A2 or ALDH2 or ALDH1B1 or ALDH9A1 or ALDH7A1 | -
MAR06716 | 5-hydroxy-L-tryptophan + O2 → 5-hydroxy-N-formylkynurenine | cytosol | 1.13.11.52 | IDO1 or IDO2 | - Closed in the default model.
MAR06717 | 5-hydroxy-N-formylkynurenine + H2O → 5-hydroxykynurenine + formate + H+ | cytosol | 3.5.1.9 | AFMID | - Closed in the default model.
MAR06718 | 5-hydroxykynurenine + H+ → 5-hydroxykynurenamine + CO2 | cytosol | 4.1.1.28 | DDC | - Closed in the default model.
MAR06719 | 5-hydroxykynurenamine + O2 → 4,6-dihydroxyquinoline + H+ + H2O2 + NH3 | cytosol | 1.4.3.4 | MAOB or MAOA | - Closed in the default model.
MAR06736 | salsolinol + SAM → H+ + N-methylsalsolinol + SAH | cytosol | 2.1.1.6 | COMT or LRRC51 or TOMT | 10556560, 8891913, 10556560, 8891913, 10556560, 8891913, 10556560, 8891913 Closed in the default model.
MAR06738 | H2O + salsolinol-1-carboxylate → dopamine + pyruvate | cytosol | - | - | 10556560, 10556560, 8891914, 8891914, 8891914, 10556560 Closed in the default model.
MAR06740 | salsolinol-1-carboxylate → 1,2-dehydrosalsolinol + CO2 + 2 H+ | cytosol | 4.1.1.28 | DDC | 10556560, 8891913, 10556560, 8891913, 10556560, 8891913, 10556560, 8891913 Closed in the default model.
MAR06742 | 4,6,7-trihydroxy-1,2,3,4-tetrahydroisoquinoline + H2O → formaldehyde + noradrenaline | cytosol | - | - | 8891913 Closed in the default model.
MAR06807 | 6,7-dihydroxy-1,2,3,4-tetrahydroisoquinoline + H2O → dopamine + formaldehyde | cytosol | - | - | 8891913 Closed in the default model.
MAR06811 | 5-S-glutathionyl-dopamine → dopamine-O-quinone + GSH | cytosol | 2.5.1.18 | MGST1 or GSTO2 or GSTP1 or MGST2 or GSTT2 or GSTZ1 or GSTT2B or GSTM1 or GSTM5 or GSTM3 or MGST3 or GSTO1 or HPGDS or GSTM4 or GSTA4 or GSTA3 or GSTA5 or GSTK1 or GSTM2 or GSTA1 or GSTA2 | 9164836, 10903891 Closed in the default model.
MAR06849 | 3,5-diiodo-L-thyronine + NADPH → 3-monoiodo-L-thyronine + iodide + NADP+ | endoplasmic reticulum | 1.97.1.10 | DIO2 or DIO1 | - Closed in the default model.
MAR06841 | 3,5-diiodo-L-thyronine + iodide + NADP+ → NADPH + triiodothyronine | endoplasmic reticulum | 1.97.1.10 | DIO2 or DIO1 | - Closed in the default model.
MAR06875 | 2-carboxy-2,3-dihydro-5,6-dihydroxyindole + H+ → L-dopaquinone | cytosol | - | - | 11744399 Closed in the default model.
MAR06877 | 5-S-cysteinyldopa → cysteine + L-dopaquinone | cytosol | - | - | 8931873, 8819121, 8819121, 8931873, 8819121, 8931873 Closed in the default model.
MAR06883 | 5-S-glutathionyl-L-dopa → GSH + L-dopaquinone | cytosol | 2.5.1.18 | MGST1 or GSTO2 or GSTP1 or MGST2 or GSTT2 or GSTZ1 or GSTT2B or GSTM1 or GSTM5 or GSTM3 or MGST3 or GSTO1 or HPGDS or GSTM4 or GSTA4 or GSTA3 or GSTA5 or GSTK1 or GSTM2 or GSTA1 or GSTA2 | 10903891, 10903891, 10903891, 10903891 Closed in the default model.
MAR07628 | O2 + phenylalanine → 2-phenylacetamide + CO2 + H2O | cytosol | 1.11.1.7 | PRDX6 or EPX or PXDN or PXDNL or LPO | -
MAR07756 | 2-phenylacetamide + H2O → H+ + NH3 + phenylacetate | cytosol | 3.5.1.4 | FAAH2 | -
MAR08794 | ATP + CoA + phenylacetate → AMP + phenylacetyl-CoA + PPi | cytosol | - | - | -
MAR08795 | glutamine + phenylacetyl-CoA → CoA + phenylacetylglutamine | cytosol | - | - | -
MAR08796 | glycine + phenylacetyl-CoA → CoA + H+ + phenylacetylglycine | cytosol | 2.3.1.13 | GLYAT | - Closed in the default model.
MAR08539 | O2 + phenylalanine + tetrahydrobiopterin → 4alpha-hydroxytetrahydrobiopterin + tyrosine | cytosol | 1.14.16.1 | PAH | -
MAR06826 | 3,3-diiodo-L-thyronine + iodide + NADP+ ⇌ NADPH + triiodothyronine | cytosol | 1.97.1.10, 1.97.1.11 | DIO3 or DIO2 or DIO1 | -
MAR06854 | iodide + NADP+ + triiodothyronine ⇌ NADPH + thyroxine | cytosol | 1.97.1.10 | DIO2 or DIO1 | -
MAR06829 | 3,3-diiodo-L-thyronine + PAPS → 3,3-diiodo-L-thyronine-4-O-sulfate + H+ + PAP | cytosol | 2.8.2.- | NDST1 or UST or CHST10 or CHST8 or SULT4A1 or CHST5 or HS6ST1 or NDST4 or CHST4 or CHST7 or HS2ST1 or CHST9 or GAL3ST2 or NDST3 or NDST2 or HS6ST2 or SULT1B1 or CHST2 or GAL3ST3 or CHST6 or HS6ST3 or GAL3ST4 or SULT1C4 or SULT1C2 | 10199779, 9463486, 8767510, 11397879, 12039030 Closed in the default model.
MAR06831 | 3,3-diiodo-L-thyronine-4-O-sulfate + H2O → 3,3-diiodo-L-thyronine + H+ + sulfate | cytosol | 3.1.6.2 | STS | 8767510, 2765556, 7263841, 11861502, 3988241 Closed in the default model.
MAR06834 | 3,3-diiodo-L-thyronine + iodide + NADP+ ⇌ NADPH + reverse triiodthyronine | cytosol | 1.97.1.10 | DIO2 or DIO1 | -
MAR06838 | PAPS + reverse triiodthyronine → 3,5,3-triiodothyronine-4-sulfate + H+ + PAP | cytosol | 2.8.2.- | SULT1B1 or SULT1C2 | 10199779, 9463486, 8767510, 11397879, 12039030 Closed in the default model.
MAR06839 | 3,5,3-triiodothyronine-4-sulfate + H2O → H+ + reverse triiodthyronine + sulfate | cytosol | 3.1.6.2 | STS | 3988241, 8767510, 2765556, 7263841, 11861502 Closed in the default model.
MAR06844 | 3,5-diiodo-L-thyronine + PAPS → 3,5-diiodo-L-thyronine-4-O-sulfate + H+ + PAP | cytosol | 2.8.2.- | SULT1B1 or SULT1C2 | 10199779, 9463486, 8767510, 11397879, 12039030 Closed in the default model.
MAR06845 | 3,5-diiodo-L-thyronine-4-O-sulfate + H2O → 3,5-diiodo-L-thyronine + H+ + sulfate | cytosol | 3.1.6.2 | STS | 3988241, 8767510, 2765556, 7263841, 11861502 Closed in the default model.
MAR06850 | 3-monoiodo-L-thyronine + PAPS → 3-monoiodo-L-thyronine-4-O-sulfate + H+ + PAP | cytosol | 2.8.2.- | SULT1B1 or SULT1C2 | 10199779, 9463486, 8767510, 11397879, 12039030 Closed in the default model.
MAR06851 | 3-monoiodo-L-thyronine-4-O-sulfate + H2O → 3-monoiodo-L-thyronine + H+ + sulfate | cytosol | 3.1.6.2 | STS | 3988241, 8767510, 2765556, 7263841, 11861502 Closed in the default model.

Genes: PAH, IDO1, TDO2, IDO2, AFMID, KYNU, KMO, AADAT, KYAT3, KYAT1, ACMSD, GCDH, DDC, AOC1, MAOB, MAOA, ALDH3A2, ALDH2, ALDH1B1, ALDH9A1, ALDH7A1, GOT1, GOT2, TAT, HPD, TH, TYR, COMT, LRRC51, TOMT, DBH, PNMT, ALDH3B1, ALDH3A1, ALDH3B2, ALDH1A3, ADHFE1, ADH6, ADH1A, ADH7, ADH1B, ADH5, ADH4, ADH1C, AOC3, AOC2, IL4I1, HGD, GSTZ1, FAH, PRDX6, EPX, PXDN, PXDNL, LPO, MGST1, GSTO2, GSTP1, MGST2, GSTT2, GSTT2B, GSTM1, GSTM5, GSTM3, MGST3, GSTO1, HPGDS, GSTM4, GSTA4, GSTA3, GSTA5, GSTK1, GSTM2, GSTA1, GSTA2, MPO, TPO, CRYZ, DIO3, DIO2, DIO1, NDST1, UST, CHST10, CHST8, SULT4A1, CHST5, HS6ST1, NDST4, CHST4, CHST7, HS2ST1, CHST9, GAL3ST2, NDST3, NDST2, HS6ST2, SULT1B1, CHST2, GAL3ST3, CHST6, HS6ST3, GAL3ST4, SULT1C4, SULT1C2, STS, DCT, FAAH2, GLYAT